Pathway: Lysine degradation - Devosia sp. MC521
KEGG pathway devo00310
Organism: Devosia sp. MC521 (Prokaryotes > Bacteria > Alphaproteobacteria > Devosia)
The steps and any description are KEGG's general ones. This genome's genes are matched to them by orthology.
Class: Metabolism > Amino acid metabolism

## Reactions
- 5-Aminopentanoate <=> 5-Oxopentanoate. 5-Aminopentanoate + 2-Oxoglutarate <=> 5-Oxopentanoate + L-Glutamate (R02274, EC 2.6.1.48). Catalysed by 4-aminobutyrate aminotransferase / (S)-3-amino-2-methylpropionate transaminase / 5-aminovalerate transaminase: gabT (H4N61_04990).
- 5-Oxopentanoate <=> Glutarate. 5-Oxopentanoate + NAD+ + H2O <=> Glutarate + NADH + H+ (R02401, EC 1.2.1.20). Catalysed by succinate-semialdehyde dehydrogenase / glutarate-semialdehyde dehydrogenase: H4N61_04985, gabD (H4N61_05505).
- Crotonoyl-CoA => (S)-3-Hydroxybutanoyl-CoA. (S)-3-Hydroxybutanoyl-CoA <=> Crotonoyl-CoA + H2O (R03026, EC 4.2.1.17). Catalysed by 3-hydroxyacyl-CoA dehydrogenase / enoyl-CoA hydratase / 3-hydroxybutyryl-CoA epimerase: H4N61_14890.
- (S)-3-Hydroxybutanoyl-CoA <=> Acetoacetyl-CoA. (S)-3-Hydroxybutanoyl-CoA + NAD+ <=> Acetoacetyl-CoA + NADH + H+ (R01975, EC 1.1.1.35). Catalysed by 3-hydroxyacyl-CoA dehydrogenase / enoyl-CoA hydratase / 3-hydroxybutyryl-CoA epimerase: H4N61_14890.
- Acetoacetyl-CoA => Acetyl-CoA. 2 Acetyl-CoA <=> CoA + Acetoacetyl-CoA (R00238, EC 2.3.1.9). Catalysed by acetyl-CoA C-acetyltransferase: H4N61_07405, H4N61_14885.
- L-Lysine <=> D-Lysine (R00460, EC 5.1.1.10). Catalysed by amino-acid racemase: H4N61_16530.
- [Dihydrolipoyllysine-residue succinyltransferase] S-glutaryldihydrolipoyllysine => Glutaryl-CoA. Glutaryl-CoA + Enzyme N6-(dihydrolipoyl)lysine <=> CoA + [Dihydrolipoyllysine-residue succinyltransferase] S-glutaryldihydrolipoyllysine (R02571, EC 2.3.1.61). Catalysed by 2-oxoglutarate dehydrogenase E2 component (dihydrolipoamide succinyltransferase): odhB (H4N61_13455).
- Enzyme N6-(dihydrolipoyl)lysine => Enzyme N6-(lipoyl)lysine. Enzyme N6-(dihydrolipoyl)lysine + NAD+ <=> Enzyme N6-(lipoyl)lysine + NADH + H+ (R07618, EC 1.8.1.4). Catalysed by dihydrolipoyl dehydrogenase: lpdA (H4N61_08260), H4N61_13435.
- 5-Aminopentanal => 5-Aminopentanoate. 5-Aminopentanal + NAD+ + H2O <=> 5-Aminopentanoate + NADH + H+ (R12215, EC 1.2.1.19). Catalysed by aminobutyraldehyde dehydrogenase: H4N61_05030.
- L-Lysine <=> (3S)-3,6-Diaminohexanoate (R00461, EC 5.4.3.2). Catalysed by lysine 2,3-aminomutase: H4N61_13585.
- 4-Trimethylammoniobutanal => 4-Trimethylammoniobutanoate. 4-Trimethylammoniobutanal + NAD+ + H2O <=> 4-Trimethylammoniobutanoate + NADH + H+ (R03283, EC 1.2.1.3). Catalysed by aldehyde dehydrogenase (NAD+): H4N61_01440.
